Fructose and mannose metabolism in Phocaeicola coprophilus DSM 18228 = JCM 13818
Subsystem of . (ModelSEED/MicrobiomeNotebooks), a genome-scale metabolic model of Phocaeicola coprophilus DSM 18228 = JCM 13818. It holds 10 reactions and 9 genes.
The model file names no subsystems; reactions are grouped by the subsystem or pathway that their identifiers have in BiGG, VMH, KEGG or MetaCyc, so a group may be only a fragment of its pathway.

reaction | equation | compartment | EC | gene rule | PMID
rxn02161_c0: ATP:L-rhamnulose 1-phosphotransferase | ATP + L-Rhamnulose -> ADP + H+ + L-Rhamnulose 1-phosphate | cytosol | 2.7.1.5 | BCCKNC_00845 | -
rxn01870_c0: D-Fructose 1-phosphate D-glyceraldehyde-3-phosphate-lyase | D-fructose-1-phosphate <-> Glycerone-phosphate + D-Glyceraldehyde | cytosol | 4.1.2.13 | BCCKNC_07985 | -
rxn01620_c0: L-Fuculose-1-phosphate lactaldehyde-lyase | L-Fuculose1-phosphate <-> Glycerone-phosphate + L-Lactaldehyde | cytosol | 4.1.2.17 | BCCKNC_00840 | -
rxn03962_c0: GDP-L-fucose:NADP+ 4-oxidoreductase (3,5-epimerizing) | NADP + GDP-L-fucose <-> NADPH + H+ + GDP-4-dehydro-D-rhamnose | cytosol | 1.1.1.271 | BCCKNC_15430 | -
rxn02263_c0: L-fucose aldose-ketose-isomerase | L-Fucose <-> L-Fuculose | cytosol | 5.3.1.25, 5.3.1.3 | BCCKNC_00830 | -
rxn02319_c0: ATP:L-fuculose 1-phosphotransferase | ATP + L-Fuculose -> ADP + H+ + L-Fuculose1-phosphate | cytosol | 2.7.1.51 | BCCKNC_00845 | -
rxn01329_c0: D-Mannose 6-phosphate 1,6-phosphomutase | D-mannose-6-phosphate <-> D-Mannose1-phosphate | cytosol | 5.4.2.8 | BCCKNC_01890 | -
rxn00641_c0: GTP:alpha-D-mannose-1-phosphate guanylyltransferase | GTP + D-Mannose1-phosphate -> PPi + GDP-mannose | cytosol | 2.7.7.13 | BCCKNC_03670 or BCCKNC_16655 | -
rxn00642_c0: GDP-mannose 4,6-hydro-lyase (GDP-4-dehydro-6-deoxy-D-mannose-forming) | GDP-mannose -> H2O + GDP-4-dehydro-D-rhamnose | cytosol | 4.2.1.47 | BCCKNC_15425 | -
rxn00640_c0: GDP:D-mannose-1-phosphate guanylyltransferase | GDP + D-Mannose1-phosphate -> Phosphate + GDP-mannose | cytosol | 2.7.7.22 | BCCKNC_03670 or BCCKNC_16655 | -

Genes: BCCKNC_15425, BCCKNC_00845, BCCKNC_03670, BCCKNC_16655, BCCKNC_00840, BCCKNC_07985, BCCKNC_15430, BCCKNC_00830, BCCKNC_01890